Metabolic pathways - Bradyrhizobium oligotrophicum (part 10 of 10)
KEGG pathway aol01100
Organism: Bradyrhizobium oligotrophicum (Prokaryotes > Bacteria > Alphaproteobacteria > Bradyrhizobium)
Projected from a reference pathway through KEGG orthologs, so not all of it need apply to this organism.

Further reactions:
  3-Oxoacyl-[acyl-carrier protein] <=> (3R)-3-Hydroxyacyl-[acyl-carrier protein]. (3R)-3-Hydroxyacyl-[acyl-carrier protein] + NADP+ <=> 3-Oxoacyl-[acyl-carrier protein] + NADPH + H+ (R02767, EC 1.1.1.100). Catalysed by 3-oxoacyl-[acyl-carrier protein] reductase: S58_11920, S58_17460, S58_21460, S58_36270, S58_41780, S58_44340, S58_64510, S58_65420.
  (3R)-3-Hydroxyacyl-[acyl-carrier protein] <=> trans-2,3-Dehydroacyl-[acyl-carrier protein]. (3R)-3-Hydroxyacyl-[acyl-carrier protein] <=> trans-2,3-Dehydroacyl-[acyl-carrier protein] + H2O (R10208, EC 4.2.1.59). Catalysed by 3-hydroxyacyl-[acyl-carrier protein] dehydratase / trans-2-decenoyl-[acyl-carrier protein] isomerase: S58_00690, S58_52340; 3-hydroxyacyl-[acyl-carrier-protein] dehydratase: S58_29980, S58_34620.
  UDP-N-acetylmuramoyl-L-alanine <=> UDP-N-acetylmuramoyl-L-alanyl-D-glutamate. ATP + UDP-N-acetylmuramoyl-L-alanine + D-Glutamate <=> ADP + Orthophosphate + UDP-N-acetylmuramoyl-L-alanyl-D-glutamate (R02783, EC 6.3.2.9). Catalysed by UDP-N-acetylmuramoylalanine--D-glutamate ligase: S58_19550.
  UDP-N-acetylmuramoyl-L-alanyl-gamma-D-glutamyl-L-lysine <=> UDPMurNAc(oyl-L-Ala-D-gamma-Glu-L-Lys-D-Ala-D-Ala). ATP + UDP-N-acetylmuramoyl-L-alanyl-gamma-D-glutamyl-L-lysine + D-Alanyl-D-alanine <=> ADP + Orthophosphate + UDPMurNAc(oyl-L-Ala-D-gamma-Glu-L-Lys-D-Ala-D-Ala) (R04573, EC 6.3.2.10). Catalysed by UDP-N-acetylmuramoyl-tripeptide--D-alanyl-D-alanine ligase: S58_19530.
  UDPMurNAc(oyl-L-Ala-D-gamma-Glu-L-Lys-D-Ala-D-Ala) <=> MurAc(oyl-L-Ala-D-gamma-Glu-L-Lys-D-Ala-D-Ala)-diphospho-undecaprenol. UDPMurNAc(oyl-L-Ala-D-gamma-Glu-L-Lys-D-Ala-D-Ala) + di-trans,poly-cis-Undecaprenyl phosphate <=> UMP + MurAc(oyl-L-Ala-D-gamma-Glu-L-Lys-D-Ala-D-Ala)-diphospho-undecaprenol (R05629, EC 2.7.8.13). Catalysed by phospho-N-acetylmuramoyl-pentapeptide-transferase: S58_19540.
  MurAc(oyl-L-Ala-D-gamma-Glu-L-Lys-D-Ala-D-Ala)-diphospho-undecaprenol <=> Undecaprenyl-diphospho-N-acetylmuramoyl-(N-acetylglucosamine)-L-alanyl-gamma-D-glutamyl-L-lysyl-D-alanyl-D-alanine. MurAc(oyl-L-Ala-D-gamma-Glu-L-Lys-D-Ala-D-Ala)-diphospho-undecaprenol + UDP-N-acetyl-alpha-D-glucosamine <=> Undecaprenyl-diphospho-N-acetylmuramoyl-(N-acetylglucosamine)-L-alanyl-gamma-D-glutamyl-L-lysyl-D-alanyl-D-alanine + UDP (R05662, EC 2.4.1.227). Catalysed by UDP-N-acetylglucosamine--N-acetylmuramyl-(pentapeptide) pyrophosphoryl-undecaprenol N-acetylglucosamine transferase: S58_19570.
  XTP <=> Xanthosine 5'-phosphate. XTP + H2O <=> Xanthosine 5'-phosphate + Diphosphate (R02720, EC 3.6.1.66). Catalysed by XTP/dITP diphosphohydrolase: S58_01870.
  5-Hydroxyindoleacetaldehyde <=> Serotonin. Serotonin + H2O + Oxygen <=> 5-Hydroxyindoleacetaldehyde + Ammonia + Hydrogen peroxide (R02908, EC 1.4.3.4). Catalysed by monoamine oxidase: S58_02720, S58_57110.
  Pantetheine <=> Pantetheine 4'-phosphate. ATP + Pantetheine <=> ADP + Pantetheine 4'-phosphate (R02971, EC 2.7.1.33). Catalysed by type I pantothenate kinase: S58_02290.
  UDP-N-acetylmuramoyl-L-alanine <=> UDP-N-acetylmuramate. ATP + UDP-N-acetylmuramate + L-Alanine <=> ADP + Orthophosphate + UDP-N-acetylmuramoyl-L-alanine (R03193, EC 6.3.2.8). Catalysed by UDP-N-acetylmuramate--alanine ligase: S58_19580.
  4-Trimethylammoniobutanal <=> 4-Trimethylammoniobutanoate. 4-Trimethylammoniobutanal + NAD+ + H2O <=> 4-Trimethylammoniobutanoate + NADH + H+ (R03283, EC 1.2.1.3). Catalysed by aldehyde dehydrogenase (NAD+): S58_41550, S58_45850, S58_51290, S58_60490.
  2-Carboxy-2,5-dihydro-5-oxofuran-2-acetate <=> 3-Carboxy-cis,cis-muconate (R03307, EC 5.5.1.2). Catalysed by 3-carboxy-cis,cis-muconate cycloisomerase: S58_55790.
  (R)-3-(4-Hydroxyphenyl)lactate <=> 3-(4-Hydroxyphenyl)pyruvate. (R)-3-(4-Hydroxyphenyl)lactate + NAD+ <=> 3-(4-Hydroxyphenyl)pyruvate + NADH + H+ (R03337, EC 1.1.1.237). Catalysed by hydroxycarboxylate dehydrogenase B: S58_50150.
  (R)-3-(4-Hydroxyphenyl)lactate <=> 3-(4-Hydroxyphenyl)pyruvate. (R)-3-(4-Hydroxyphenyl)lactate + NADP+ <=> 3-(4-Hydroxyphenyl)pyruvate + NADPH + H+ (R03339, EC 1.1.1.237). Catalysed by hydroxycarboxylate dehydrogenase B: S58_50150.
  2-Carboxy-2,5-dihydro-5-oxofuran-2-acetate <=> 2-Oxo-2,3-dihydrofuran-5-acetate. 2-Carboxy-2,5-dihydro-5-oxofuran-2-acetate <=> 2-Oxo-2,3-dihydrofuran-5-acetate + CO2 (R03470, EC 4.1.1.44). Catalysed by 4-carboxymuconolactone decarboxylase: S58_06270, S58_07540, S58_08080, S58_48360, S58_60480.
  2',3'-Cyclic AMP <=> 3'-AMP. 2',3'-Cyclic AMP + H2O <=> 3'-AMP (R03537, EC 3.1.4.16). Catalysed by 2',3'-cyclic-nucleotide 2'-phosphodiesterase: S58_12450.
  3'-AMP <=> Adenosine. 3'-AMP + H2O <=> Adenosine + Orthophosphate (R01562, EC 3.1.3.6). Catalysed by 5'/3'-nucleotidase: S58_35990.
  2',3'-Cyclic UMP <=> 3'-UMP. 2',3'-Cyclic UMP + H2O <=> 3'-UMP (R03538, EC 3.1.4.16). Catalysed by 2',3'-cyclic-nucleotide 2'-phosphodiesterase: S58_12450.
  3'-UMP <=> Uridine. 3'-UMP + H2O <=> Uridine + Orthophosphate (R01877, EC 3.1.3.6). Catalysed by 5'/3'-nucleotidase: S58_35990.
  Cyanate <=> Carbamate. Cyanate + H+ + HCO3- <=> CO2 + Carbamate (R03546, EC 4.2.1.104). Catalysed by cyanate lyase: S58_48450.
  Carbamate <=> Carbamoyl phosphate. ATP + Carbamate <=> ADP + Carbamoyl phosphate (R01395, EC 6.3.5.5). Catalysed by carbamoyl-phosphate synthase large subunit: S58_13560; carbamoyl-phosphate synthase small subunit: S58_13650.
  L-Selenocysteine <=> L-Alanine + Hydrogen selenide. L-Selenocysteine + Reduced acceptor <=> Hydrogen selenide + L-Alanine + Acceptor (R03599, EC 4.4.1.16). Catalysed by cysteine desulfurase / selenocysteine lyase: S58_22630, S58_37030.
  Glutaminyl-tRNA <=> L-Glutamine. ATP + L-Glutamine + tRNA(Gln) <=> AMP + Diphosphate + Glutaminyl-tRNA (R03652, EC 6.1.1.18). Catalysed by glutaminyl-tRNA synthetase: S58_34690.
  5,6-Dihydroxyindole <=> Indole-5,6-quinone. 2 5,6-Dihydroxyindole + Oxygen <=> 2 Indole-5,6-quinone + 2 H2O (R04884, EC 1.14.18.1). Catalysed by tyrosinase: S58_42440.
  Aminoacetone <=> Methylglyoxal. Aminoacetone + H2O + Oxygen <=> Methylglyoxal + Ammonia + Hydrogen peroxide (R02529, EC 1.4.3.4). Catalysed by monoamine oxidase: S58_02720, S58_57110.
  Phylloquinone <=> Phylloquinol. Phylloquinone + NADH + H+ <=> Phylloquinol + NAD+ (R03816, EC 1.6.5.2). Catalysed by NAD(P)H dehydrogenase (quinone): S58_20170; NAD(P)H dehydrogenase (quinone): S58_63330.
  Glutaminyl-tRNA <=> L-Glutamyl-tRNA(Gln). Glutaminyl-tRNA + L-Glutamate + Orthophosphate + ADP <=> L-Glutamyl-tRNA(Gln) + L-Glutamine + ATP + H2O (R03905, EC 6.3.5.7). Catalysed by aspartyl-tRNA(Asn)/glutamyl-tRNA(Gln) amidotransferase subunit A: S58_32540, S58_46980, S58_50260, S58_67170, S58_67650; aspartyl-tRNA(Asn)/glutamyl-tRNA(Gln) amidotransferase subunit B: S58_32560; aspartyl-tRNA(Asn)/glutamyl-tRNA(Gln) amidotransferase subunit C: S58_32520.
  2',3'-Cyclic CMP <=> 3'-CMP. 2',3'-Cyclic CMP + H2O <=> 3'-CMP (R03929, EC 3.1.4.16). Catalysed by 2',3'-cyclic-nucleotide 2'-phosphodiesterase: S58_12450.
  3'-CMP <=> Cytidine. 3'-CMP + H2O <=> Cytidine + Orthophosphate (R02370, EC 3.1.3.6). Catalysed by 5'/3'-nucleotidase: S58_35990.
  Chloranil <=> Tetrachlorohydroquinone. Tetrachlorohydroquinone + NAD+ <=> Chloranil + NADH + H+ (R11585, EC 1.1.1.404). Catalysed by tetrachlorobenzoquinone reductase: S58_21520.
  2-Hydroxyglutarate <=> 2-Hydroxyglutaryl-CoA. Acetyl-CoA + 2-Hydroxyglutarate <=> Acetate + 2-Hydroxyglutaryl-CoA (R04000, EC 2.8.3.12). Catalysed by glutaconate CoA-transferase, subunit A: S58_21350; glutaconate CoA-transferase, subunit B: S58_21340.
  3-Hydroxyisovaleryl-CoA <=> 3-Methylcrotonyl-CoA. 3-Hydroxyisovaleryl-CoA <=> 3-Methylcrotonyl-CoA + H2O (R04137, EC 4.2.1.17). Catalysed by enoyl-CoA hydratase: S58_49540; 3-hydroxyacyl-CoA dehydrogenase / enoyl-CoA hydratase / 3-hydroxybutyryl-CoA epimerase: S58_07300, S58_21280.
  (2S,3S)-3-Hydroxy-2-methylbutanoyl-CoA <=> 2-Methylacetoacetyl-CoA. (2S,3S)-3-Hydroxy-2-methylbutanoyl-CoA + NAD+ <=> 2-Methylacetoacetyl-CoA + NADH + H+ (R04203, EC 1.1.1.35). Catalysed by 3-hydroxyacyl-CoA dehydrogenase / enoyl-CoA hydratase / 3-hydroxybutyryl-CoA epimerase: S58_07300, S58_21280.
  (2S,3S)-3-Hydroxy-2-methylbutanoyl-CoA <=> 2-Methylbut-2-enoyl-CoA. (2S,3S)-3-Hydroxy-2-methylbutanoyl-CoA <=> 2-Methylbut-2-enoyl-CoA + H2O (R04204, EC 4.2.1.17). Catalysed by enoyl-CoA hydratase: S58_49540; 3-hydroxyacyl-CoA dehydrogenase / enoyl-CoA hydratase / 3-hydroxybutyryl-CoA epimerase: S58_07300, S58_21280.
  2-Methylbut-2-enoyl-CoA <=> (S)-2-Methylbutanoyl-CoA. (S)-2-Methylbutanoyl-CoA + Acceptor <=> 2-Methylbut-2-enoyl-CoA + Reduced acceptor (R03172, EC 1.3.8.7). Catalysed by acyl-CoA dehydrogenase: S58_05700, S58_05920, S58_15680, S58_21410, S58_44930, S58_45690, S58_50370, S58_69890, S58_72500.
  2-Hydroxy-2-hydropyrone-4,6-dicarboxylate <=> 2-Pyrone-4,6-dicarboxylate. 2-Hydroxy-2-hydropyrone-4,6-dicarboxylate + NAD+ <=> 2-Pyrone-4,6-dicarboxylate + NADH + H+ (R04278, EC 1.1.1.312). Catalysed by 2-hydroxy-4-carboxymuconate semialdehyde hemiacetal dehydrogenase: S58_52560.
  2-Pyrone-4,6-dicarboxylate <=> (1E)-4-Oxobut-1-ene-1,2,4-tricarboxylate. 2-Pyrone-4,6-dicarboxylate + H2O <=> (1E)-4-Oxobut-1-ene-1,2,4-tricarboxylate (R04277, EC 3.1.1.57). Catalysed by 2-pyrone-4,6-dicarboxylate lactonase: S58_48340, S58_52120, S58_52590.
  2-Hydroxy-2-hydropyrone-4,6-dicarboxylate <=> 2-Pyrone-4,6-dicarboxylate. 2-Hydroxy-2-hydropyrone-4,6-dicarboxylate + NADP+ <=> 2-Pyrone-4,6-dicarboxylate + NADPH + H+ (R04279, EC 1.1.1.312). Catalysed by 2-hydroxy-4-carboxymuconate semialdehyde hemiacetal dehydrogenase: S58_52560.
  4-Hydroxyphenylethanol <=> 4-Hydroxyphenylacetaldehyde. 4-Hydroxyphenylethanol + NAD+ <=> 4-Hydroxyphenylacetaldehyde + NADH + H+ (R04304, EC 1.1.1.90). Catalysed by aryl-alcohol dehydrogenase: S58_21380.
  O-1-Alk-1-enyl-2-acyl-sn-glycero-3-phosphoethanolamine <=> 1-Alkenyl-2-acylglycerol. O-1-Alk-1-enyl-2-acyl-sn-glycero-3-phosphoethanolamine + H2O <=> 1-Alkenyl-2-acylglycerol + Ethanolamine phosphate (R07381, EC 3.1.4.3). Catalysed by phospholipase C: S58_11350, S58_18620.
  4-Carboxy-4-hydroxy-2-oxoadipate <=> (1E)-4-Oxobut-1-ene-1,2,4-tricarboxylate. 4-Carboxy-4-hydroxy-2-oxoadipate <=> (1E)-4-Oxobut-1-ene-1,2,4-tricarboxylate + H2O (R04478, EC 4.2.1.83). Catalysed by 4-oxalmesaconate hydratase: S58_52620.
  3-(3-Hydroxyphenyl)propanoic acid <=> 3-(2,3-Dihydroxyphenyl)propanoate. 3-(3-Hydroxyphenyl)propanoic acid + Oxygen + NADH + H+ <=> 3-(2,3-Dihydroxyphenyl)propanoate + H2O + NAD+ (R06786, EC 1.14.13.127). Catalysed by 3-(3-hydroxy-phenyl)propionate hydroxylase: S58_05250, S58_25650, S58_62180, S58_64590.
  Phenylpropanoate <=> cis-3-(Carboxy-ethyl)-3,5-cyclo-hexadiene-1,2-diol. Phenylpropanoate + Oxygen + NADH + H+ <=> cis-3-(Carboxy-ethyl)-3,5-cyclo-hexadiene-1,2-diol + NAD+ (R06782, EC 1.14.12.19). Catalysed by 3-phenylpropionate/trans-cinnamate dioxygenase ferredoxin reductase component: S58_51210.
  5-Hydroxyindoleacetaldehyde <=> 5-Hydroxyindoleacetate. 5-Hydroxyindoleacetaldehyde + NAD+ + H2O <=> 5-Hydroxyindoleacetate + H+ + NADH (R04903, EC 1.2.1.3). Catalysed by aldehyde dehydrogenase (NAD+): S58_41550, S58_45850, S58_51290, S58_60490.
  5-Hydroxykynurenamine <=> 4,6-Dihydroxyquinoline. 5-Hydroxykynurenamine + H2O + Oxygen <=> 4,6-Dihydroxyquinoline + Ammonia + Hydrogen peroxide + H2O (R04908, EC 1.4.3.4). Catalysed by monoamine oxidase: S58_02720, S58_57110.
  5-Hydroxykynurenamine <=> 5-Hydroxykynurenine. 5-Hydroxykynurenamine + CO2 <=> 5-Hydroxykynurenine (R04909, EC 4.1.1.28). Catalysed by aromatic-L-amino-acid/L-tryptophan decarboxylase: S58_26260.
  L-Selenocystathionine <=> Selenohomocysteine. L-Selenocystathionine + H2O <=> Selenohomocysteine + Ammonia + Pyruvate (R04941, EC 4.4.1.13). Catalysed by cysteine-S-conjugate beta-lyase: S58_36860, S58_39550.
  Selenohomocysteine <=> L-Selenomethionine. Selenohomocysteine + 5-Methyltetrahydropteroyltri-L-glutamate <=> L-Selenomethionine + Tetrahydropteroyltri-L-glutamate (R09365, EC 2.1.1.13, 2.1.1.14). Catalysed by 5-methyltetrahydrofolate--homocysteine methyltransferase: S58_66350; 5-methyltetrahydropteroyltriglutamate--homocysteine methyltransferase: S58_47040, S58_56860.
  L-Selenomethionine <=> Methaneselenol. L-Selenomethionine + H2O <=> Methaneselenol + Ammonia + 2-Oxobutanoate (R04770, EC 4.4.1.11). Catalysed by methionine-gamma-lyase: S58_63120.
  L-Selenomethionine <=> Selenomethionyl-tRNA(Met). ATP + L-Selenomethionine + tRNA(Met) <=> AMP + Diphosphate + Selenomethionyl-tRNA(Met) (R04773, EC 6.1.1.10). Catalysed by methionyl-tRNA synthetase: S58_38740.
  2',3'-Cyclic GMP <=> Guanosine 3'-phosphate. 2',3'-Cyclic GMP + H2O <=> Guanosine 3'-phosphate (R05135, EC 3.1.4.16). Catalysed by 2',3'-cyclic-nucleotide 2'-phosphodiesterase: S58_12450.
  Guanosine 3'-phosphate <=> Guanosine. Guanosine 3'-phosphate + H2O <=> Guanosine + Orthophosphate (R02148, EC 3.1.3.6). Catalysed by 5'/3'-nucleotidase: S58_35990.
  Ethanol <=> Acetaldehyde. Ethanol + 2 Ferricytochrome c <=> 2 Ferrocytochrome c + Acetaldehyde + 2 H+ (R05198, EC 1.1.2.8). Catalysed by alcohol dehydrogenase (cytochrome c): S58_22280, S58_39380, S58_58330.
  trans-3-Chloroacrylic acid <=> trans-3-Chloroallyl aldehyde. trans-3-Chloroallyl aldehyde + H2O <=> trans-3-Chloroacrylic acid + 2 H+ (R05237, EC 1.2.1.3). Catalysed by aldehyde dehydrogenase (NAD+): S58_41550, S58_45850, S58_51290, S58_60490.
  trans-3-Chloroallyl aldehyde <=> trans-3-Chloro-2-propene-1-ol. trans-3-Chloro-2-propene-1-ol + NAD+ <=> trans-3-Chloroallyl aldehyde + NADH + H+ (R05233, EC 1.1.1.1). Catalysed by alcohol dehydrogenase: S58_03840; S-(hydroxymethyl)glutathione dehydrogenase / alcohol dehydrogenase: S58_22220, S58_25150, S58_67030; alcohol dehydrogenase, propanol-preferring: S58_23950, S58_41710, S58_47430, S58_51550.
  cis-3-Chloroacrylic acid <=> cis-3-Chloroallyl aldehyde. cis-3-Chloroallyl aldehyde + H2O <=> cis-3-Chloroacrylic acid + 2 H+ (R05238, EC 1.2.1.3). Catalysed by aldehyde dehydrogenase (NAD+): S58_41550, S58_45850, S58_51290, S58_60490.
  cis-3-Chloroallyl aldehyde <=> cis-3-Chloro-2-propene-1-ol. cis-3-Chloro-2-propene-1-ol + NAD+ <=> cis-3-Chloroallyl aldehyde + NADH + H+ (R05234, EC 1.1.1.1). Catalysed by alcohol dehydrogenase: S58_03840; S-(hydroxymethyl)glutathione dehydrogenase / alcohol dehydrogenase: S58_22220, S58_25150, S58_67030; alcohol dehydrogenase, propanol-preferring: S58_23950, S58_41710, S58_47430, S58_51550.
  Chloroacetic acid <=> Chloroacetaldehyde. Chloroacetaldehyde + NAD+ + H2O <=> Chloroacetic acid + NADH + H+ (R05286, EC 1.2.1.3). Catalysed by aldehyde dehydrogenase (NAD+): S58_41550, S58_45850, S58_51290, S58_60490.
  Chloroacetaldehyde <=> 2-Chloroethanol. 2-Chloroethanol + 2 Ferricytochrome c <=> Chloroacetaldehyde + 2 Ferrocytochrome c + 2 H+ (R05285, EC 1.1.2.8). Catalysed by alcohol dehydrogenase (cytochrome c): S58_22280, S58_39380, S58_58330.
  Chloroacetic acid <=> Glycolate. Chloroacetic acid + H2O <=> Glycolate + Hydrochloric acid (R05287, EC 3.8.1.2). Catalysed by 2-haloacid dehalogenase: S58_37310, S58_53380, S58_63280.
  2-Chloromaleylacetate <=> 2-Maleylacetate. 2-Chloromaleylacetate + NADH <=> 2-Maleylacetate + NAD+ + Cl- (R05355, EC 1.3.1.32). Catalysed by maleylacetate reductase: S58_16210.
  cis-2-Chloro-4-carboxymethylenebut-2-en-1,4-olide <=> 2-Chloromaleylacetate. cis-2-Chloro-4-carboxymethylenebut-2-en-1,4-olide + H2O <=> 2-Chloromaleylacetate (R05511, EC 3.1.1.45). Catalysed by carboxymethylenebutenolidase: S58_23020, S58_34660, S58_46680, S58_55690, S58_67370, S58_72810.
  4-Chlorocatechol <=> 5-Chloro-2-hydroxymuconic semialdehyde. 4-Chlorocatechol + Oxygen <=> 5-Chloro-2-hydroxymuconic semialdehyde (R05406, EC 1.13.11.2). Catalysed by catechol 2,3-dioxygenase: S58_40430.
  Cyanuric acid <=> 1-Carboxybiuret. Cyanuric acid + H2O <=> 1-Carboxybiuret (R12332, EC 3.5.2.15). Catalysed by cyanuric acid amidohydrolase: S58_64660.
  1-Carboxybiuret <=> Urea-1,3-dicarboxylate. 1-Carboxybiuret + H2O <=> Urea-1,3-dicarboxylate + Ammonia (R12333, EC 3.5.1.131). Catalysed by 1-carboxybiuret hydrolase: S58_06460.
  Biuret <=> Urea-1-carboxylate. Biuret + H2O <=> Urea-1-carboxylate + Ammonia (R05563, EC 3.5.1.84). Catalysed by biuret amidohydrolase: S58_33410, S58_51990.
  D-Galactarate <=> 5-Dehydro-4-deoxy-D-glucarate. D-Galactarate <=> 5-Dehydro-4-deoxy-D-glucarate + H2O (R05608, EC 4.2.1.42). Catalysed by galactarate dehydratase: S58_17910.
  Cobalt-precorrin 3 <=> Cobalt-precorrin 4. Cobalt-precorrin 3 + S-Adenosyl-L-methionine <=> Cobalt-precorrin 4 + S-Adenosyl-L-homocysteine (R05809, EC 2.1.1.131). Catalysed by precorrin-3B C17-methyltransferase / cobalt-factor III methyltransferase: S58_27870.
  L-Allothreonine <=> Glycine. L-Allothreonine <=> Glycine + Acetaldehyde (R06171, EC 4.1.2.48). Catalysed by threonine aldolase: S58_48200.
  (R,R)-Tartaric acid <=> 2-Hydroxy-3-oxosuccinate. (R,R)-Tartaric acid + NAD+ <=> 2-Hydroxy-3-oxosuccinate + NADH + H+ (R06180, EC 1.1.1.93). Catalysed by tartrate dehydrogenase/decarboxylase / D-malate dehydrogenase: S58_25910, S58_50780.
  4-Fluorocatechol <=> 3-Fluoro-cis,cis-muconate. 4-Fluorocatechol + Oxygen <=> 3-Fluoro-cis,cis-muconate (R08115, EC 1.13.11.1). Catalysed by catechol 1,2-dioxygenase: S58_71050.
  4-Fluoromuconolactone <=> 2-Maleylacetate. 4-Fluoromuconolactone + H2O <=> 2-Maleylacetate + Hydrofluoric acid (R08121, EC 3.1.1.45). Catalysed by carboxymethylenebutenolidase: S58_23020, S58_34660, S58_46680, S58_55690, S58_67370, S58_72810.
  Chlorophyll b <=> Chlorophyllide b. Chlorophyllide b + Phytyl diphosphate <=> Chlorophyll b + Diphosphate (R09067, EC 2.5.1.62). Catalysed by chlorophyll/bacteriochlorophyll a synthase: S58_59030.
  Linamarin <=> Acetone cyanohydrin. Linamarin + H2O <=> Acetone cyanohydrin + beta-D-Glucose (R10040, EC 3.2.1.21). Catalysed by beta-glucosidase: S58_38930, S58_59600.
  2-Dehydro-3-deoxy-L-fuconate <=> 2,4-Diketo-3-deoxy-L-fuconate. 2-Dehydro-3-deoxy-L-fuconate + NAD+ <=> 2,4-Diketo-3-deoxy-L-fuconate + NADH + H+ (R10690, EC 1.1.1.434). Catalysed by 2-dehydro-3-deoxy-L-fuconate 4-dehydrogenase: S58_45060.
  Propane <=> Propan-2-ol. Propane + NADH + H+ + Oxygen <=> Propan-2-ol + NAD+ + H2O (R10702, EC 1.14.13.227). Catalysed by propane 2-monooxygenase large subunit: S58_14660; propane 2-monooxygenase small subunit: S58_14680; propane monooxygenase reductase component: S58_14670; propane monooxygenase coupling protein: S58_14690.
  Propan-2-ol <=> Acetone. Propan-2-ol + NAD+ <=> Acetone + NADH + H+ (R10703, EC 1.1.1.-). Catalysed by alcohol dehydrogenase: S58_09930; NAD+-dependent secondary alcohol dehydrogenase Adh1: S58_14630.
  (S)-2-Aminobutanoate <=> 2-Oxobutanoate. (S)-2-Aminobutanoate + 2-Oxoglutarate <=> 2-Oxobutanoate + L-Glutamate (R10991, EC 2.6.1.42). Catalysed by branched-chain amino acid aminotransferase: S58_05670, S58_62120.
  (S)-2-Aminobutanoate <=> gamma-L-Glutamyl-L-2-aminobutyrate. ATP + L-Glutamate + (S)-2-Aminobutanoate <=> ADP + Orthophosphate + gamma-L-Glutamyl-L-2-aminobutyrate (R10993, EC 6.3.2.2). Catalysed by glutamate---cysteine ligase: S58_07340.
  gamma-L-Glutamyl-L-2-aminobutyrate <=> Ophthalmate. ATP + gamma-L-Glutamyl-L-2-aminobutyrate + Glycine <=> ADP + Orthophosphate + Ophthalmate (R10994, EC 6.3.2.3). Catalysed by glutathione synthase: S58_01920.
  H. pylori KDO2-lipid IVA <=> Stearoyl-KDO2-lipid IVA. Octadecanoyl-[acyl-carrier protein] + H. pylori KDO2-lipid IVA <=> Stearoyl-KDO2-lipid IVA + Acyl-carrier protein (R12193, EC 2.3.1.-). Catalysed by Kdo2-lipid IVA lauroyltransferase/acyltransferase: S58_29950.
  Acyl-[acyl-carrier protein] <=> Acyl phosphate. Acyl-[acyl-carrier protein] + Orthophosphate <=> Acyl phosphate + Acyl-carrier protein (R12240, EC 2.3.1.274). Catalysed by phosphate acyltransferase: S58_33310.
  Daidzin <=> Daidzein. Daidzin + H2O <=> Daidzein + beta-D-Glucose (R13051, EC 3.2.1.21). Catalysed by beta-glucosidase: S58_38930, S58_59600.
  Triuret <=> 1-Carboxybiuret. Triuret + H2O <=> 1-Carboxybiuret + Ammonia (R13636, EC 3.5.2.-). Catalysed by triuret hydrolase: S58_51990.
  Acyl-[acyl-carrier protein] + Malonyl-[acyl-carrier protein] <=> 3-Oxoacyl-[acyl-carrier protein] + CO2 + Acyl-carrier protein (R02768, EC 2.3.1.179, 2.3.1.41). Catalysed by 3-oxoacyl-[acyl-carrier-protein] synthase I: S58_00680; 3-oxoacyl-[acyl-carrier-protein] synthase II: S58_29960, S58_29970, S58_41760.
  Magnesium protoporphyrin monomethyl ester + S-Adenosyl-L-methionine + H2O <=> 13(1)-Hydroxy-magnesium-protoporphyrin IX 13-monomethyl ester + 5'-Deoxyadenosine + L-Methionine (R06268, EC 1.21.98.3). Catalysed by anaerobic magnesium-protoporphyrin IX monomethyl ester cyclase: S58_58860.
  13(1)-Hydroxy-magnesium-protoporphyrin IX 13-monomethyl ester + S-Adenosyl-L-methionine <=> 13(1)-Oxo-magnesium-protoporphyrin IX 13-monomethyl ester + 5'-Deoxyadenosine + L-Methionine (R06269, EC 1.21.98.3). Catalysed by anaerobic magnesium-protoporphyrin IX monomethyl ester cyclase: S58_58860.
  13(1)-Oxo-magnesium-protoporphyrin IX 13-monomethyl ester + S-Adenosyl-L-methionine <=> Divinylprotochlorophyllide + 5'-Deoxyadenosine + L-Methionine (R06270, EC 1.21.98.3). Catalysed by anaerobic magnesium-protoporphyrin IX monomethyl ester cyclase: S58_58860.

Other genes on the map:
  S58_01320: cbb3-type cytochrome oxidase subunit CcoN [K00404; EC 7.1.1.9]
  S58_51670: cbb3-type cytochrome C oxidase subunit I [K00404; EC 7.1.1.9]
  S58_01310: cytochrome c oxidase, cbb3-type, subunit II [K00405]
  S58_51660: cbb3-type cytochrome C oxidase subunit II [K00405]
  S58_01290: cytochrome c oxidase, cbb3-type, subunit III [K00406]
  fixP (S58_51640): cytochrome C oxidase subunit FixP [K00406]
  S58_01300: cbb3-type cytochrome oxidase component [K00407]
  S58_51650: cbb3 oxidase, subunit IV [K00407]
  S58_55710: cytochrome b/c1 [K00410]
  S58_55720: ubiquinol-cytochrome c reductase iron-sulfur subunit [K00411; EC 7.1.1.8]
  S58_07660: ATP synthase subunit A, membrane-bound, F0 sector [K02108]
  S58_07630: ATP synthase subunit B, membrane-bound, F0 sector [K02109]
  S58_07640: ATP synthase subunit B', membrane-bound, F0 sector [K02109]
  S58_07650: ATP synthase F0F1 subunit C [K02110]
  S58_04240: F0F1 ATP synthase alpha subunit [K02111; EC 7.1.2.2, 7.2.2.1]
  S58_04260: ATP synthase, F1 beta subunit [K02112; EC 7.1.2.2, 7.2.2.1]
  S58_04230: ATP synthase subunit delta [K02113]
  S58_04270: F0F1 ATP synthase epsilon subunit [K02114]
  atpG (S58_04250): AtpG gene product [K02115]
  S58_07490: cytochrome c oxidase assembly protein [K02258]
  S58_07460: cytochrome c oxidase, subunit I [K02274; EC 7.1.1.9]
  S58_07450: cytochrome c oxidase, subunit II [K02275; EC 7.1.1.9]
  S58_07500: cytochrome c oxidase, subunit III [K02276; EC 7.1.1.9]
  S58_52060: cytochrome o ubiquinol oxidase, subunit III [K02299]
  S58_58230: cytochrome o ubiquinol oxidase subunit III [K02299]
  S58_52050: cytochrome O ubiquinol oxidase protein subunit IV [K02300]
  S58_58220: cytochrome o ubiquinol oxidase subunit IV [K02300]
  S58_43320: putative ABC-type ribose transport system, auxiliary component [K02431; EC 5.1.3.29]
  S58_10600: hypothetical protein [K02639]
  S58_24870: ADP-heptose--LPS heptosyltransferase II [K02843; EC 2.4.99.24]
  S58_24900: O-antigen ligase [K02847; EC 2.4.99.26]
  S58_19510: division-specific transpeptidase, penicillin-binding protein [K03587; EC 3.4.16.4]
  S58_70870: monofunctional biosynthetic peptidoglycan transglycosylase [K03814; EC 2.4.99.28]
  S58_56900: vanillate O-demethylase oxygenase, iron-sulfur subunit, vanA-like protein [K03862; EC 1.14.13.82]
  S58_56880: putative oxydoreductase [K03863]
  S58_57020: vanillate O-demethylase [K03863]
  S58_52940: respiratory NADH dehydrogenase 2 [K03885; EC 1.6.5.9]
  S58_36720: putative membrane carboxypeptidase/penicillin-binding protein [K05366; EC 2.4.99.28, 3.4.16.4]
  S58_49020: putative penicillin-binding protein MrcA-like protein [K05366; EC 2.4.99.28, 3.4.16.4]
  S58_71220: penicillin-binding protein PbpC/MrcB-like protein [K05366; EC 2.4.99.28, 3.4.16.4]
  S58_39610: penicillin-binding protein 1C [K05367; EC 2.4.99.28]
  S58_38710: putative serine-type D-Ala-D-Ala carboxypeptidase [K07258; EC 3.4.16.4]
  S58_31430: cytochrome c [K08738]
  S58_59070: cytochrome c2 [K08738]
  S58_62620: cytochrome C [K08738]
  S58_63210: cytochrome C [K08738]
  S58_66270: cytochrome c homolog [K08738]
  S58_53020: L-ornithine 5-monooxygenase [K10531; EC 1.14.13.195, 1.14.13.196]
  S58_72740: conserved membrane hypothetical protein [K21163]
  S58_68270: conserved hypothetical protein [K24843]

Modules complete in this genome:
  Valine/isoleucine biosynthesis, pyruvate => valine / 2-oxobutanoate => isoleucine (M00019)
  Serine biosynthesis, glycerate-3P => serine (M00020)
  Cysteine biosynthesis, serine => cysteine (M00021)
  Shikimate pathway, phosphoenolpyruvate + erythrose-4P => chorismate (M00022)
  Tryptophan biosynthesis, chorismate => tryptophan (M00023)
  Tetrahydrofolate biosynthesis, GTP => THF (M00126)
  Histidine biosynthesis, PRPP => histidine (M00026)
  Ornithine biosynthesis, glutamate => ornithine (M00028)
  De novo purine biosynthesis, PRPP + glutamine => IMP (M00048)
  Adenine ribonucleotide biosynthesis, IMP => ADP,ATP (M00049)
  Guanine ribonucleotide biosynthesis, IMP => GDP,GTP (M00050)
  Pyrimidine ribonucleotide biosynthesis, UMP => UDP/UTP,CDP/CTP (M00052)
  Cytochrome c oxidase, cbb3-type (M00156)
  Polyamine biosynthesis, arginine => ornithine => putrescine (M00134)
  beta-Oxidation, acyl-CoA synthesis (M00086)
  ADP-LDmanHep biosynthesis, sedoheptulose-7P => ADP-LDmanHep (M00064)
  Tyrosine degradation, tyrosine => homogentisate (M00044)
  NADH:quinone oxidoreductase, prokaryotes (M00144)
  Succinate dehydrogenase, prokaryotes (M00149)
  Citrate cycle, first carbon oxidation, oxaloacetate => 2-oxoglutarate (M00010)
  Citrate cycle, second carbon oxidation, 2-oxoglutarate => oxaloacetate (M00011)
  Glyoxylate cycle (M00012)
  Glycolysis, core module involving three-carbon compounds (M00002)
  Gluconeogenesis, oxaloacetate => fructose-6P (M00003)
  Pentose phosphate pathway (Pentose phosphate cycle) (M00004)
  PRPP biosynthesis, ribose-5P => PRPP (M00005)
  Pentose phosphate pathway, oxidative phase, glucose-6P => ribulose-5P (M00006)
  Glycolysis (Embden-Meyerhof pathway), glucose => pyruvate (M00001)
  NAD biosynthesis, aspartate => quinolinate => NAD (M00115)
  Glutathione biosynthesis, glutamate => glutathione (M00118)
  Pentose phosphate pathway, non-oxidative phase, fructose-6P => ribose-5P (M00007)
  Citrate cycle (TCA cycle, Krebs cycle) (M00009)
  Proline biosynthesis, glutamate => proline (M00015)
  Lysine biosynthesis, succinyl-DAP pathway, aspartate => lysine (M00016)
  Threonine biosynthesis, aspartate => homoserine => threonine (M00018)
  Coenzyme A biosynthesis, pantothenate => CoA (M00120)
  Cobalamin biosynthesis, cobyrinate a,c-diamide => cobalamin (M00122)
  Biotin biosynthesis, pimeloyl-ACP/CoA => biotin (M00123)
  Lycopene biosynthesis, geranylgeranyl-PP => lycopene (M00097)
  Propanoyl-CoA metabolism, propanoyl-CoA => succinyl-CoA (M00741)
  Assimilatory sulfate reduction, sulfate => H2S (M00176)
  Denitrification, nitrate => nitrogen (M00529)
  Cytochrome bc1 complex respiratory unit (M00151)
  Cytochrome c oxidase, prokaryotes (M00155)
  UDP-Glc biosynthesis, Glc => UDP-Glc (M00549)
  Galactonate degradation, De Ley-Doudoroff pathway, galactonate => glycerate-3P (M00552)
  Glycine cleavage system (M00621)
  Cytochrome o ubiquinol oxidase (M00417)
  Assimilatory nitrate reduction, nitrate => ammonia (M00531)
  Sulfur oxidation, SOX system, thiosulfate => sulfate (M00595)
  Trehalose biosynthesis, D-glucose-1P => trehalose (M00565)
  Isoleucine biosynthesis, threonine => 2-oxobutanoate => isoleucine (M00570)
  F-type ATPase, prokaryotes and chloroplasts (M00157)
  Leucine biosynthesis, 2-oxoisovalerate => 2-oxoisocaproate (M00432)
  Fatty acid biosynthesis, initiation (M00082)
  Fatty acid biosynthesis, elongation (M00083)
  CAM (Crassulacean acid metabolism), dark (M00168)
  Pyruvate oxidation, pyruvate => acetyl-CoA (M00307)
  beta-Oxidation (M00087)
  Phosphatidylcholine (PC) biosynthesis, PE => PC (M00091)
  Phosphatidylethanolamine (PE) biosynthesis, PA => PS => PE (M00093)
  Reductive pentose phosphate cycle (Calvin cycle) (M00165)
  CAM (Crassulacean acid metabolism), light (M00169)
  Nitrogen fixation, nitrogen => ammonia (M00175)
  Arginine biosynthesis, ornithine => arginine (M00844)
  Glycogen biosynthesis, glucose-1P => glycogen/starch (M00854)
  Lipoic acid biosynthesis, plants and bacteria, octanoyl-ACP => dihydrolipoyl-E2/H (M00881)
  Molybdenum cofactor biosynthesis, GTP => molybdenum cofactor (M00880)
  Proline degradation, proline => glutamate (M00970)
  UDP-GlcNAc biosynthesis, prokaryotes, Fru-6P => UDP-GlcNAc (M00909)
  Adenine ribonucleotide degradation, AMP => Urate (M00958)
  UDP-MurNAc biosynthesis, Fru-6P => UDP-MurNAc (M00995)
  GDP-L-Fuc biosynthesis, GDP-Man => GDP-L-Fuc (M01016)
  PreQ1 biosynthesis, GTP => 7-Aminomethyl-7-deazaguanine (M00988)
  Spirilloxanthin biosynthesis, bacteria, lycopene => spirilloxanthin (M01039)
  UDP-GlcA/GalA biosynthesis, UDP-Glc => UDP-GlcA => UDP-GalA (M00999)
  GDP-Man biosynthesis, Fru-6P => GDP-Man (M01000)

Related pathways:
  Glycolysis / Gluconeogenesis; Citrate cycle (TCA cycle); Pentose phosphate pathway; Pentose and glucuronate interconversions; Fructose and mannose metabolism; Galactose metabolism; Ascorbate and aldarate metabolism; Fatty acid biosynthesis; Fatty acid degradation; Secondary bile acid biosynthesis; Ubiquinone and other terpenoid-quinone biosynthesis; Oxidative phosphorylation; Arginine biosynthesis; Purine metabolism; Pyrimidine metabolism; Alanine, aspartate and glutamate metabolism; Glycine, serine and threonine metabolism; Monobactam biosynthesis; Cysteine and methionine metabolism; Valine, leucine and isoleucine degradation; Valine, leucine and isoleucine biosynthesis; Lysine biosynthesis; Lysine degradation; Penicillin and cephalosporin biosynthesis; Arginine and proline metabolism; Carbapenem biosynthesis; Histidine metabolism; Tyrosine metabolism; Phenylalanine metabolism; Chlorocyclohexane and chlorobenzene degradation; Benzoate degradation; Fluorobenzoate degradation; Tryptophan metabolism; Phenylalanine, tyrosine and tryptophan biosynthesis; Novobiocin biosynthesis; Phenazine biosynthesis; beta-Alanine metabolism; Taurine and hypotaurine metabolism; Phosphonate and phosphinate metabolism; Selenocompound metabolism; Cyanoamino acid metabolism; D-Amino acid metabolism; Glutathione metabolism; Starch and sucrose metabolism; Other types of O-glycan biosynthesis; Mannose type O-glycan biosynthesis; Amino sugar and nucleotide sugar metabolism; Streptomycin biosynthesis; Polyketide sugar unit biosynthesis; Lipopolysaccharide biosynthesis; O-Antigen nucleotide sugar biosynthesis; Exopolysaccharide biosynthesis; Peptidoglycan biosynthesis; Teichoic acid biosynthesis; Glycerolipid metabolism; Inositol phosphate metabolism; Glycerophospholipid metabolism; Pyruvate metabolism; Dioxin degradation; Xylene degradation; Toluene degradation; Polycyclic aromatic hydrocarbon degradation; Chloroalkane and chloroalkene degradation; Naphthalene degradation; Aminobenzoate degradation; Glyoxylate and dicarboxylate metabolism; Nitrotoluene degradation; Propanoate metabolism; Styrene degradation; Butanoate metabolism; C5-Branched dibasic acid metabolism; One carbon pool by folate; Methane metabolism; Carbon fixation by Calvin cycle; Other carbon fixation pathways; Thiamine metabolism; Riboflavin metabolism; Vitamin B6 metabolism; Nicotinate and nicotinamide metabolism; Pantothenate and CoA biosynthesis; Biotin metabolism; Lipoic acid metabolism; Folate biosynthesis; Atrazine degradation; Porphyrin metabolism; Terpenoid backbone biosynthesis; Limonene degradation; Carotenoid biosynthesis; Pinene, camphor and geraniol degradation; Sesquiterpenoid and triterpenoid biosynthesis; Nitrogen metabolism; Sulfur metabolism; Caprolactam degradation; Degradation of flavonoids; Biosynthesis of various antibiotics; Biosynthesis of various plant secondary metabolites; Biosynthesis of unsaturated fatty acids
